HOT1A3_annotate_genome_gapfill_model_SEED_model (wosnat/HOT1A3-model): Inositol phosphate metabolism
Organism: an organism or community that the file does not name
6 reactions and 5 genes.
The model file names no subsystems; reactions are grouped by the subsystem or pathway that their identifiers have in BiGG, VMH, KEGG or MetaCyc, so a group may be only a fragment of its pathway.

- H2O + Inositol 1-phosphate -> Phosphate + L-Inositol in the cytosol_0. 1D myo Inositol 1 phosphate phosphohydrolase (EC 3.1.3.25), encoded by ACZ81_RS13565.
- H2O + 1-Phosphatidyl-1D-myo-inositol 3,4-bisphosphate -> Phosphate + H+ + 1-Phosphatidyl-1D-myo-inositol 3-phosphate in the cytosol_0. 1-phosphatidyl-1D-myo-inositol-3,4-bisphosphate 4-phosphohydrolase (EC 3.1.3.66), encoded by ACZ81_RS19370 or ACZ81_RS06085.
- H2O + Inositol 3,4-bisphosphate -> Phosphate + 2 H+ + Inositol 3-phosphate in the cytosol_0. D-myo-Inositol-3,4-bisphosphate 4-phosphohydrolase (EC 3.1.3.66), encoded by ACZ81_RS06085 or ACZ81_RS19370.
- H2O + Phytate -> Phosphate + H+ + Inositol 1,2,3,5,6-pentakisphosphate in the cytosol_0. myo inositol hexakisphosphate 4 phosphohydrolase (EC 3.1.3.26, 3.1.3.62), encoded by ACZ81_RS13080.
- H2O + Inositol 4-phosphate -> Phosphate + L-Inositol in the cytosol_0. 1D myo Inositol 4 phosphate phosphohydrolase (EC 3.1.3.25), encoded by ACZ81_RS13565.
- ATP + Ins(1,4,5)P3 -> ADP + Inositol 1,3,4,5-tetrakisphosphate in the cytosol_0. ATP:1D-myo-inositol-1,4,5-trisphosphate 3-phosphotransferase (EC 2.7.1.127), encoded by ACZ81_RS09695.

Genes: ACZ81_RS13565, ACZ81_RS19370, ACZ81_RS06085, ACZ81_RS13080, ACZ81_RS09695